Pathway: Metabolic pathways - Escherichia coli K-12 W3110 (part 6 of 10)
KEGG pathway ecj01100
Organism: Escherichia coli K-12 W3110 (Prokaryotes > Bacteria > Enterobacteria > Escherichia)
The steps and any description are KEGG's general ones. This genome's genes are matched to them by orthology.

[Reductive pentose phosphate cycle (Calvin cycle) (module M00165, partly present)]
12. D-Ribose 5-phosphate <=> D-Ribulose 5-phosphate. Reaction R01056 (rpiA, rpiB), as in step 5 of module M00004.
13. From the product of step 11: D-Xylulose 5-phosphate <=> D-Ribulose 5-phosphate. Reaction R01529 (rpe), as in step 4 of module M00004.
14. D-Ribulose 5-phosphate <=> D-Ribulose 1,5-bisphosphate. ATP + D-Ribulose 5-phosphate <=> ADP + D-Ribulose 1,5-bisphosphate (R01523, EC 2.7.1.19). Catalysed by phosphoribulokinase: prkB (JW3318).

[Reductive citrate cycle (Arnon-Buchanan cycle) (module M00173, partly present)]
1. Acetyl-CoA <=> Pyruvate. Reaction R01196 (ydbK), as in the alternative to steps 1-3 of module M00307. Alternatively: Reaction R10866 (ydbK), as in the alternative to steps 1-3 of module M00307.
2. Pyruvate <=> Phosphoenolpyruvate. ATP + Pyruvate + H2O <=> AMP + Phosphoenolpyruvate + Orthophosphate (R00199, EC 2.7.9.2). Catalysed by pyruvate, water dikinase: pps (JW1692).
3. Phosphoenolpyruvate <=> Oxaloacetate. Orthophosphate + Oxaloacetate <=> H2O + Phosphoenolpyruvate + CO2 (R00345, EC 4.1.1.31). Catalysed by phosphoenolpyruvate carboxylase: ppc (JW3928).
4. Oxaloacetate <=> (S)-Malate. Reaction R00342 (mdh), as in step 10 of module M00009.
5. (S)-Malate <=> Fumarate. Reaction R01082 (ydhZ, fumA, fumB, fumC, yggD), as in step 9 of module M00009.
6. Fumarate <=> Succinate. Reaction R02164 (sdhA, sdhB, sdhC, sdhD, frdA, frdB, frdC, frdD), as in step 8 of module M00009.
7. Succinate <=> Succinyl-CoA. Reaction R00405 (sucD, sucC), as in step 7 of module M00009.
8. Succinyl-CoA <=> 2-Oxoglutarate. Reaction R01197. No gene is listed for this step.
9. 2-Oxoglutarate <=> Isocitrate. Reaction R00267 (icd), as in step 3 of module M00009.
10. Isocitrate <=> cis-Aconitate. Reaction R01900 (acnB, acnA), as in step 2 of module M00009.
11. cis-Aconitate <=> Citrate. Reaction R01325 (acnB, acnA), as in step 2 of module M00009.
12. Citrate <=> (3S)-Citryl-CoA. Reaction R01322. No gene is listed for this step.
13. (3S)-Citryl-CoA <=> Oxaloacetate + Acetyl-CoA. Reaction R00354. No gene is listed for this step.

[Cobalamin biosynthesis, cobyrinate a,c-diamide => cobalamin (module M00122, partly present)]
1. Cob(II)yrinate a,c diamide <=> Adenosyl cobyrinate a,c diamide. 2 ATP + 2 Cob(II)yrinate a,c diamide + [Reduced NADPH---hemoprotein reductase] <=> 2 Triphosphate + 2 Adenosyl cobyrinate a,c diamide + [Oxidized NADPH---hemoprotein reductase] (R12184, EC 2.5.1.17). Catalysed by cob(I)alamin adenosyltransferase: btuR (JW1262).
2. Adenosyl cobyrinate a,c diamide <=> Adenosyl cobyrinate hexaamide. Reaction R05225. No gene is listed for this step.
3. Adenosyl cobyrinate hexaamide <=> Adenosyl cobinamide. Reaction R07302. No gene is listed for this step.
4. Adenosyl cobinamide <=> Adenosyl cobinamide phosphate. Adenosyl cobinamide + ATP <=> Adenosyl cobinamide phosphate + ADP (R05221, EC 2.7.1.156). Catalysed by adenosylcobinamide kinase / adenosylcobinamide-phosphate guanylyltransferase: cobU (JW1971). Alternatively: Adenosyl cobinamide + GTP <=> Adenosyl cobinamide phosphate + GDP (R06558, EC 2.7.1.156). Catalysed by adenosylcobinamide kinase / adenosylcobinamide-phosphate guanylyltransferase: cobU.
5. Adenosyl cobinamide phosphate <=> Adenosine-GDP-cobinamide. Adenosyl cobinamide phosphate + GTP <=> Adenosine-GDP-cobinamide + Diphosphate (R05222, EC 2.7.7.62). Catalysed by adenosylcobinamide kinase / adenosylcobinamide-phosphate guanylyltransferase: cobU.
6. New starting compound: Dimethylbenzimidazole <=> N1-(5-Phospho-alpha-D-ribosyl)-5,6-dimethylbenzimidazole. Nicotinate D-ribonucleotide + Dimethylbenzimidazole <=> Nicotinate + N1-(5-Phospho-alpha-D-ribosyl)-5,6-dimethylbenzimidazole + H+ (R04148, EC 2.4.2.21). Catalysed by nicotinate-nucleotide--dimethylbenzimidazole phosphoribosyltransferase: cobT (JW1969).
7. N1-(5-Phospho-alpha-D-ribosyl)-5,6-dimethylbenzimidazole <=> alpha-Ribazole. N1-(5-Phospho-alpha-D-ribosyl)-5,6-dimethylbenzimidazole + H2O <=> alpha-Ribazole + Orthophosphate (R04594, EC 3.1.3.73). Catalysed by alpha-ribazole phosphatase: cobC (JW0633).
8. Adenosine-GDP-cobinamide + alpha-Ribazole <=> Cobamide coenzyme. Cobamide coenzyme + GMP <=> Adenosine-GDP-cobinamide + alpha-Ribazole (R05223, EC 2.7.8.26). Catalysed by adenosylcobinamide-GDP ribazoletransferase: cobS (JW1970).

[Pyrimidine degradation, uracil => beta-alanine, thymine => 3-aminoisobutanoate (module M00046, partly present)]
1. Uracil <=> 5,6-Dihydrouracil. 5,6-Dihydrouracil + NAD+ <=> Uracil + NADH + H+ (R00977, EC 1.3.1.1). Catalysed by dihydropyrimidine dehydrogenase (NAD+) subunit PreT: yeiT (JW2133); dihydropyrimidine dehydrogenase (NAD+) subunit PreA: yeiA (JW2134).
2. 5,6-Dihydrouracil <=> 3-Ureidopropionate. 5,6-Dihydrouracil + H2O <=> 3-Ureidopropionate (R02269, EC 3.5.2.2). Catalysed by dihydropyrimidinase: hyuA (JW2841).
3. 3-Ureidopropionate <=> beta-Alanine. Reaction R00905. No gene is listed for this step.
4. New starting compound: Thymine <=> (R)-5,6-Dihydrothymine. (R)-5,6-Dihydrothymine + NAD+ <=> Thymine + NADH + H+ (R11026, EC 1.3.1.1). Catalysed by dihydropyrimidine dehydrogenase (NAD+) subunit PreT: yeiT; dihydropyrimidine dehydrogenase (NAD+) subunit PreA: yeiA.
5. (R)-5,6-Dihydrothymine <=> (R)-3-Ureidoisobutyrate. (R)-5,6-Dihydrothymine + H2O <=> (R)-3-Ureidoisobutyrate (R03055, EC 3.5.2.2). Catalysed by dihydropyrimidinase: hyuA.
6. (R)-3-Ureidoisobutyrate <=> (R)-3-Amino-2-methylpropanoate. Reaction R04666. No gene is listed for this step.

[C1-unit interconversion, prokaryotes (module M00140, partly present)]
1. Tetrahydrofolate <=> 5,10-Methylenetetrahydrofolate. 5,10-Methylenetetrahydrofolate + Glycine + H2O <=> Tetrahydrofolate + L-Serine (R00945, EC 2.1.2.1). Catalysed by glycine hydroxymethyltransferase: glyA (JW2535).
2. 5,10-Methylenetetrahydrofolate <=> 5,10-Methenyltetrahydrofolate. 5,10-Methylenetetrahydrofolate + NADP+ <=> 5,10-Methenyltetrahydrofolate + NADPH (R01220, EC 1.5.1.5). Catalysed by methylenetetrahydrofolate dehydrogenase (NADP+) / methenyltetrahydrofolate cyclohydrolase: folD (JW0518).
3. 5,10-Methenyltetrahydrofolate <=> 10-Formyltetrahydrofolate. 5,10-Methenyltetrahydrofolate + H2O <=> 10-Formyltetrahydrofolate + H+ (R01655, EC 3.5.4.9). Catalysed by methylenetetrahydrofolate dehydrogenase (NADP+) / methenyltetrahydrofolate cyclohydrolase: folD.
4. 10-Formyltetrahydrofolate <=> Tetrahydrofolate. Reaction R00943. No gene is listed for this step.

[Isoleucine biosynthesis, pyruvate => 2-oxobutanoate (module M00535, partly present)]
1. Pyruvate <=> (R)-2-Methylmalate. Reaction R07399. No gene is listed for this step.
2. (R)-2-Methylmalate <=> 2-Methylmaleate. (R)-2-Methylmalate <=> 2-Methylmaleate + H2O (R03896, EC 4.2.1.35). Catalysed by 3-isopropylmalate/(R)-2-methylmalate dehydratase large subunit: leuC; 3-isopropylmalate/(R)-2-methylmalate dehydratase small subunit: leuD.
3. 2-Methylmaleate <=> D-erythro-3-Methylmalate. 2-Methylmaleate + H2O <=> D-erythro-3-Methylmalate (R03898, EC 4.2.1.35). Catalysed by 3-isopropylmalate/(R)-2-methylmalate dehydratase large subunit: leuC; 3-isopropylmalate/(R)-2-methylmalate dehydratase small subunit: leuD.
4. D-erythro-3-Methylmalate <=> 2-Oxobutanoate. 2-Oxobutanoate + CO2 + NADH + H+ <=> D-erythro-3-Methylmalate + NAD+ (R00994, EC 1.1.1.85). Catalysed by 3-isopropylmalate dehydrogenase: leuB.

[Cysteine biosynthesis, methionine => cysteine (module M00609, partly present)]
1. L-Methionine <=> S-Adenosyl-L-methionine. Orthophosphate + Diphosphate + S-Adenosyl-L-methionine <=> ATP + L-Methionine + H2O (R00177, EC 2.5.1.6). Catalysed by S-adenosylmethionine synthetase: metK (JW2909).
2. S-Adenosyl-L-methionine <=> S-Adenosyl-L-homocysteine. Reaction R10404. No gene is listed for this step.
3. S-Adenosyl-L-homocysteine <=> S-Ribosyl-L-homocysteine. S-Adenosyl-L-homocysteine + H2O <=> S-Ribosyl-L-homocysteine + Adenine (R00194, EC 3.2.2.9). Catalysed by adenosylhomocysteine nucleosidase: pfs (JW0155).
4. S-Ribosyl-L-homocysteine <=> L-Homocysteine. S-Ribosyl-L-homocysteine <=> (S)-4,5-Dihydroxypentane-2,3-dione + L-Homocysteine (R01291, EC 4.4.1.21). Catalysed by S-ribosylhomocysteine lyase: luxS (JW2662).
5. L-Homocysteine <=> L-Cystathionine. Reaction R10305. No gene is listed for this step.
6. L-Cystathionine <=> L-Cysteine. Reaction R01001. No gene is listed for this step.

[GDP-DDmanHep biosynthesis, sedoheptulose-7P => GDP-DDmanHep (module M01028, partly present)]
1. Sedoheptulose 7-phosphate <=> D-glycero-alpha-D-manno-Heptose 7-phosphate (R09769, EC 5.3.1.28). Catalysed by D-sedoheptulose 7-phosphate isomerase: lpcA.
2. D-glycero-alpha-D-manno-Heptose 7-phosphate <=> D-glycero-alpha-D-manno-Heptose 1,7-bisphosphate. Reaction R09770. No gene is listed for this step.
3. D-glycero-alpha-D-manno-Heptose 1,7-bisphosphate <=> D-glycero-alpha-D-manno-Heptose 1-phosphate. D-glycero-alpha-D-manno-Heptose 1,7-bisphosphate + H2O <=> D-glycero-alpha-D-manno-Heptose 1-phosphate + Orthophosphate (R09771, EC 3.1.3.83). Catalysed by D-glycero-D-manno-heptose 1,7-bisphosphate phosphatase: gmhB.
4. D-glycero-alpha-D-manno-Heptose 1-phosphate <=> GDP-D-glycero-alpha-D-manno-heptose. Reaction R09772. No gene is listed for this step.

[Further reactions]
  3-Hydroxypropionyl-CoA <=> Propenoyl-CoA. 3-Hydroxypropionyl-CoA <=> Propenoyl-CoA + H2O (R03045, EC 4.2.1.17). Catalysed by enoyl-CoA hydratase: paaF; 3-hydroxyacyl-CoA dehydrogenase / enoyl-CoA hydratase / 3-hydroxybutyryl-CoA epimerase: yfcX; 3-hydroxyacyl-CoA dehydrogenase / enoyl-CoA hydratase / 3-hydroxybutyryl-CoA epimerase / enoyl-CoA isomerase: fadB.
  Propenoyl-CoA <=> Propanoyl-CoA. Propanoyl-CoA + NADP+ <=> Propenoyl-CoA + NADPH + H+ (R00919, EC 1.3.1.-). Catalysed by acrylyl-CoA reductase (NADPH): yhdH (JW3222).
  (R)-Methylmalonyl-CoA <=> Succinyl-CoA (R00833, EC 5.4.99.2). Catalysed by methylmalonyl-CoA mutase: yliK (JW2884).
  2-Hydroxymuconate <=> gamma-Oxalocrotonate (R03966, EC 5.3.2.6). Catalysed by 4-oxalocrotonate tautomerase: ydcE (JW1456).
  2-Hydroxy-5-methyl-cis,cis-muconate <=> 2-Oxo-5-methyl-cis-muconate (R05389, EC 5.3.2.6). Catalysed by 4-oxalocrotonate tautomerase: ydcE.
  3-Oxo-OPC8-CoA <=> OPC6-CoA. OPC6-CoA + Acetyl-CoA <=> CoA + 3-Oxo-OPC8-CoA (R07891, EC 2.3.1.16). Catalysed by acetyl-CoA acyltransferase: yfcY, fadA.
  3-Oxo-OPC6-CoA <=> OPC4-CoA. OPC4-CoA + Acetyl-CoA <=> CoA + 3-Oxo-OPC6-CoA (R07895, EC 2.3.1.16). Catalysed by acetyl-CoA acyltransferase: yfcY, fadA.
  3-Oxo-OPC4-CoA <=> (+)-7-Isojasmonic acid CoA. (+)-7-Isojasmonic acid CoA + Acetyl-CoA <=> CoA + 3-Oxo-OPC4-CoA (R07899, EC 2.3.1.16). Catalysed by acetyl-CoA acyltransferase: yfcY, fadA.
  2-Oxoglutarate <=> L-Glutamate. L-Glutamate + NADP+ + H2O <=> 2-Oxoglutarate + Ammonia + NADPH + H+ (R00248, EC 1.4.1.13, 1.4.1.4). Catalysed by glutamate dehydrogenase (NADP+): gdhA (JW1750); glutamate synthase (NADPH) large chain: gltB (JW3179); glutamate synthase (NADPH) small chain: gltD (JW3180).
  5'-Methylthioadenosine <=> 5-Methylthio-D-ribose. 5'-Methylthioadenosine + H2O <=> Adenine + 5-Methylthio-D-ribose (R01401, EC 3.2.2.9). Catalysed by adenosylhomocysteine nucleosidase: pfs.
  5'-Methylthioadenosine <=> S-Methyl-5-thio-D-ribose 1-phosphate. 5'-Methylthioadenosine + Orthophosphate <=> Adenine + S-Methyl-5-thio-D-ribose 1-phosphate (R01402, EC 2.4.2.28). Catalysed by purine-nucleoside/S-methyl-5'-thioadenosine phosphorylase / adenosine deaminase: yfiH.
  4-Methylthio-2-oxobutanoic acid <=> L-Methionine. 4-Methylthio-2-oxobutanoic acid + L-Glutamate <=> L-Methionine + 2-Oxoglutarate (R07396, EC 2.6.1.57). Catalysed by aromatic-amino-acid transaminase: tyrB.
  trans-Anhydromevalonate 5-phosphate <=> Isopentenyl phosphate. trans-Anhydromevalonate 5-phosphate <=> Isopentenyl phosphate + CO2 (R12895, EC 4.1.1.126). Catalysed by flavin prenyltransferase: ubiX.
  L-Lysine <=> D-Lysine (R00460, EC 5.1.1.10). Catalysed by amino-acid racemase: ygeA (JW2808).
  2-Oxoadipate <=> (R)-2-Hydroxyglutarate. 2-Oxoadipate + Oxygen <=> (R)-2-Hydroxyglutarate + CO2 (R13011, EC 1.13.11.93). Catalysed by 2-oxoadipate dioxygenase/decarboxylase: ydcJ (JW1419).
  (R)-2-Hydroxyglutarate <=> 2-Oxoglutarate (R13036, EC 1.1.-.-). Catalysed by (R)-2-hydroxyglutarate dehydrogenase: ydiJ (JW1677).
  Hydroxypyruvate <=> D-Glycerate. D-Glycerate + NAD+ <=> Hydroxypyruvate + NADH + H+ (R01388, EC 1.1.1.81). Catalysed by glyoxylate/hydroxypyruvate/2-ketogluconate reductase: tiaE (JW5656); glyoxylate/hydroxypyruvate reductase: ycdW (JW5146).
  D-Glycerate <=> 2-Phospho-D-glycerate. D-Glycerate + ATP <=> 2-Phospho-D-glycerate + ADP (R08572, EC 2.7.1.165). Catalysed by glycerate 2-kinase: glxK (JW0502), garK (JW3093).
  2-Phosphoglycolate <=> Glycolate. 2-Phosphoglycolate + H2O <=> Glycolate + Orthophosphate (R01334, EC 3.1.3.18). Catalysed by phosphoglycolate phosphatase: gph (JW3348).
  Glycolate + Oxygen <=> Glyoxylate + Hydrogen peroxide (R00475, EC 1.1.3.15). Catalysed by glycolate dehydrogenase FAD-linked subunit: glcD (JW2946); glycolate dehydrogenase FAD-binding subunit: glcE (JW5487); glycolate dehydrogenase iron-sulfur subunit: glcF (JW5486).
  Hydroxypyruvate <=> D-Glycerate. D-Glycerate + NADP+ <=> Hydroxypyruvate + NADPH + H+ (R01392, EC 1.1.1.79, 1.1.1.81). Catalysed by glyoxylate/hydroxypyruvate/2-ketogluconate reductase: tiaE; glyoxylate/hydroxypyruvate reductase: ycdW.
  Uridine <=> alpha-D-Ribose 1-phosphate. Uridine + Orthophosphate <=> Uracil + alpha-D-Ribose 1-phosphate (R01876, EC 2.4.2.2, 2.4.2.3). Catalysed by uridine phosphorylase: udp (JW3808); purine/pyrimidine-nucleoside phosphorylase: yaiE.
  D-Ribulose 1-phosphate <=> Glycerone phosphate. D-Ribulose 1-phosphate <=> Glycerone phosphate + Glycolaldehyde (R12696, EC 4.1.2.17). Catalysed by L-fuculose-phosphate aldolase: fucA (JW2771).
  beta-D-Glucuronoside <=> D-Glucuronate. H2O + beta-D-Glucuronoside <=> D-Glucuronate + Alcohol (R01478, EC 3.2.1.31). Catalysed by beta-glucuronidase: uidA (JW1609).
  Xylitol <=> D-Xylulose. Xylitol + NAD+ <=> D-Xylulose + NADH + H+ (R01896, EC 1.1.1.14). Catalysed by L-iditol 2-dehydrogenase: ydjJ (JW1763).
  D-Xylulose <=> D-Xylulose 5-phosphate. ATP + D-Xylulose <=> ADP + D-Xylulose 5-phosphate (R01639, EC 2.7.1.17). Catalysed by xylulokinase: xylB (JW3536).
  (GlcA)2 (GlcNAc)1 (S)1 <=> (GlcA)1 (GlcNAc)1 (S)1. G13040 + H2O <=> G09660 + D-Glucuronate (R07818, EC 3.2.1.31). Catalysed by beta-glucuronidase: uidA.
  3,4-Dihydroxy-L-phenylalanine <=> 4,5-seco-Dopa. 3,4-Dihydroxy-L-phenylalanine + Oxygen <=> 4,5-seco-Dopa (R08836, EC 1.13.11.-). Catalysed by 4,5-DOPA dioxygenase extradiol: zupT (JW3007).
  Coproporphyrin III <=> Fe-coproporphyrin III. Fe-coproporphyrin III + 2 H+ <=> Coproporphyrin III + Fe2+ (R11329, EC 4.99.1.9). Catalysed by protoporphyrin/coproporphyrin ferrochelatase: hemH.
  L-Leucine <=> 4-Methyl-2-oxopentanoate. L-Leucine + 2-Oxoglutarate <=> 4-Methyl-2-oxopentanoate + L-Glutamate (R01090, EC 2.6.1.42). Catalysed by branched-chain amino acid aminotransferase: ilvE.
  Oxaloacetate <=> L-Aspartate. L-Aspartate + 2-Oxoglutarate <=> Oxaloacetate + L-Glutamate (R00355, EC 2.6.1.1). Catalysed by aspartate aminotransferase: aspC.
  Pyruvate <=> L-Alanine. L-Alanine + 2-Oxoglutarate <=> Pyruvate + L-Glutamate (R00258, EC 2.6.1.2). Catalysed by alanine-synthesizing transaminase: yfbQ (JW2287).
  N-Acetyl-L-citrulline <=> L-Citrulline. N-Acetyl-L-citrulline + H2O <=> Acetate + L-Citrulline (R09107, EC 3.5.1.16). Catalysed by acetylornithine deacetylase: argE.
  Anthraniloyl-CoA <=> 2-Methylquinolin-4-ol. Anthraniloyl-CoA + 2 Malonyl-CoA <=> 2-Methylquinolin-4-ol + 3 CO2 + 3 CoA (R12049, EC 2.3.1.-). Catalysed by acyl carrier protein: acpP (JW1080).
  Indoleglycerol phosphate <=> Indole. Indoleglycerol phosphate <=> Indole + D-Glyceraldehyde 3-phosphate (R02340, EC 4.2.1.20). Catalysed by tryptophan synthase alpha chain: trpA; tryptophan synthase beta chain: trpB.
  Acetate <=> Acetyl-CoA. ATP + Acetate + CoA <=> AMP + Diphosphate + Acetyl-CoA (R00235, EC 6.2.1.1). Catalysed by acetyl-CoA synthetase: acs (JW4030).
  CO2 <=> Formate. CO2 + Hydrogen <=> Formate (R12754, EC 1.17.98.5). Catalysed by formate dehydrogenase (hydrogenase) / hydrogen-dependent carbon dioxide reductase: fdhF (JW4040).
  5,10-Methylenetetrahydrofolate <=> 5-Methyltetrahydrofolate. 5-Methyltetrahydrofolate + NAD+ <=> 5,10-Methylenetetrahydrofolate + NADH + H+ (R07168, EC 1.5.1.54). Catalysed by methylenetetrahydrofolate reductase (NADH): metF (JW3913).
  Thiamin monophosphate <=> Thiamine. Thiamin monophosphate + H2O <=> Thiamine + Orthophosphate (R02135, EC 3.1.3.1, 3.1.3.100). Catalysed by alkaline phosphatase: phoA; ribosome biogenesis GTPase / thiamine phosphate phosphatase: rsgA (JW4122).
  5-Hydroxyisourate <=> 5-Hydroxy-2-oxo-4-ureido-2,5-dihydro-1H-imidazole-5-carboxylate. 5-Hydroxyisourate + H2O <=> 5-Hydroxy-2-oxo-4-ureido-2,5-dihydro-1H-imidazole-5-carboxylate (R06601, EC 3.5.2.17). Catalysed by 5-hydroxyisourate hydrolase: yedX (JW1953).
  (S)-Allantoin <=> Allantoate. (S)-Allantoin + H2O <=> Allantoate (R02425, EC 3.5.2.5). Catalysed by allantoinase: allB (JW0500).
  L-Threonine <=> 2-Oxobutanoate. L-Threonine <=> 2-Oxobutanoate + Ammonia (R00996, EC 4.3.1.19). Catalysed by threonine dehydratase: tdcB (JW3088), ilvA (JW3745).
  7,8-Dihydroneopterin 3'-triphosphate <=> 6-Pyruvoyltetrahydropterin. 7,8-Dihydroneopterin 3'-triphosphate <=> 6-Pyruvoyltetrahydropterin + Triphosphate (R04286, EC 4.2.3.12). Catalysed by 6-pyruvoyltetrahydropterin/6-carboxytetrahydropterin synthase: ygcM.
  N-Acetyl-D-mannosamine <=> N-Acetyl-D-mannosamine 6-phosphate. ATP + N-Acetyl-D-mannosamine <=> ADP + N-Acetyl-D-mannosamine 6-phosphate (R02705, EC 2.7.1.60). Catalysed by N-acylmannosamine kinase: nanK (JW5538).
  Ammonia <=> L-Glutamine. ATP + L-Glutamate + Ammonia <=> ADP + Orthophosphate + L-Glutamine (R00253, EC 6.3.1.2). Catalysed by glutamine synthetase: glnA (JW3841).
  (2R)-3-Sulfolactate <=> 3-Sulfopyruvate. (2R)-3-Sulfolactate + NAD+ <=> 3-Sulfopyruvate + NADH + H+ (R07136, EC 1.1.1.37). Catalysed by malate dehydrogenase: mdh.
  O-Phospho-L-homoserine <=> L-Threonine. O-Phospho-L-homoserine + H2O <=> L-Threonine + Orthophosphate (R01466, EC 4.2.3.1). Catalysed by threonine synthase: thrC (JW0003).
  Reduced FMN <=> FMN. Reduced FMN + NAD+ <=> FMN + NADH + H+ (R05705, EC 1.5.1.41). Catalysed by NAD(P)H-flavin reductase: fre (JW3820).
  1-Dephospho-KDO2-lipid A <=> 1-PEtN-KDO2-lipid A. Phosphatidylethanolamine + 1-Dephospho-KDO2-lipid A <=> Diacylglycerol + 1-PEtN-KDO2-lipid A (R12202, EC 2.7.8.43). Catalysed by lipid A ethanolaminephosphotransferase: eptA (JW5730).
  L-Serine <=> Pyruvate. L-Serine <=> Pyruvate + Ammonia (R00220, EC 4.3.1.17, 4.3.1.19). Catalysed by L-serine dehydratase: sdaA (JW1803), sdaB (JW2768), tdcG (JW5520); threonine dehydratase: tdcB, ilvA.
  8-Amino-7-(carboxyamino)nonanoate <=> Dethiobiotin. 8-Amino-7-(carboxyamino)nonanoate + ATP <=> Dethiobiotin + ADP + Orthophosphate (R12934, EC 6.3.3.3). Catalysed by dethiobiotin synthetase: bioD, ynfK.
  Decaprenol phosphate + UDP-N-acetyl-D-glucosamine <=> GlcNAc-pyrophosphoryldecaprenol. UDP-N-acetyl-D-glucosamine + Decaprenol phosphate <=> UMP + GlcNAc-pyrophosphoryldecaprenol (R12075, EC 2.7.8.35). Catalysed by UDP-GlcNAc:undecaprenyl-phosphate/decaprenyl-phosphate GlcNAc-1-phosphate transferase: rfe (JW3758).
  S-Adenosyl-L-methionine <=> S-Adenosyl-L-homocysteine. S-Adenosyl-L-methionine + DNA cytosine <=> S-Adenosyl-L-homocysteine + 5-Methylcytosine in DNA (R04858, EC 2.1.1.37). Catalysed by DNA (cytosine-5)-methyltransferase 1: dcm (JW1944).
  1D-myo-Inositol 3-phosphate <=> myo-Inositol. 1D-myo-Inositol 3-phosphate + H2O <=> myo-Inositol + Orthophosphate (R01187, EC 3.1.3.25). Catalysed by myo-inositol-1(or 4)-monophosphatase: suhB (JW2517).
  6-Phospho-D-gluconate <=> 2-Dehydro-3-deoxy-6-phospho-D-gluconate. 6-Phospho-D-gluconate <=> 2-Dehydro-3-deoxy-6-phospho-D-gluconate + H2O (R02036, EC 4.2.1.12). Catalysed by phosphogluconate dehydratase: edd (JW1840).
  (S)-Malate <=> Pyruvate + CO2. (S)-Malate + NADP+ <=> Pyruvate + CO2 + NADPH + H+ (R00216, EC 1.1.1.40). Catalysed by malate dehydrogenase (oxaloacetate-decarboxylating)(NADP+): maeB (JW2447).
  sn-Glycerol 3-phosphate <=> 1-Acyl-sn-glycerol 3-phosphate. sn-Glycerol 3-phosphate + Acyl-CoA <=> 1-Acyl-sn-glycerol 3-phosphate + CoA (R00851, EC 2.3.1.15). Catalysed by glycerol-3-phosphate O-acyltransferase: plsB (JW4001).
  1-Acyl-sn-glycerol 3-phosphate <=> Phosphatidate. Phosphatidate + CoA <=> 1-Acyl-sn-glycerol 3-phosphate + Acyl-CoA (R02241, EC 2.3.1.51). Catalysed by 1-acyl-sn-glycerol-3-phosphate acyltransferase: plsC (JW2986).
  (S)-1-Pyrroline-5-carboxylate <=> L-Proline. L-Proline + NAD+ <=> (S)-1-Pyrroline-5-carboxylate + NADH + H+ (R01248, EC 1.5.1.2). Catalysed by pyrroline-5-carboxylate reductase: proC.
  1,6-Anhydro-N-acetyl-beta-muramate <=> N-Acetylmuramic acid 6-phosphate. ATP + 1,6-Anhydro-N-acetyl-beta-muramate + H2O <=> ADP + N-Acetylmuramic acid 6-phosphate (R12755, EC 2.7.1.170). Catalysed by anhydro-N-acetylmuramic acid kinase: ydhH (JW1632).
  Prephenate <=> L-Arogenate. Oxaloacetate + L-Arogenate <=> L-Aspartate + Prephenate (R01731, EC 2.6.1.57). Catalysed by aromatic-amino-acid transaminase: tyrB.
  alpha-D-Glucose 6-phosphate <=> D-Glucose 1-phosphate. D-Glucose 1-phosphate <=> alpha-D-Glucose 6-phosphate (R00959, EC 5.4.2.2). Catalysed by phosphoglucomutase: pgm.
  Pectin <=> Pectate. Pectin + n H2O <=> n Methanol + Pectate (R02362, EC 3.1.1.11). Catalysed by pectinesterase: ybhC (JW0755).
  L-Ornithine <=> D-Ornithine (R00672, EC 5.1.1.10). Catalysed by amino-acid racemase: ygeA.
  L-Arogenate <=> L-Phenylalanine. L-Arogenate <=> L-Phenylalanine + H2O + CO2 (R00691, EC 4.2.1.51). Catalysed by chorismate mutase / prephenate dehydratase: pheA.
  N-Acetyl-D-glucosamine <=> N-Acetyl-D-glucosamine 6-phosphate. ATP + N-Acetyl-D-glucosamine <=> ADP + N-Acetyl-D-glucosamine 6-phosphate (R01201, EC 2.7.1.59). Catalysed by N-acetylglucosamine kinase: ycfX (JW1105).
  L-Ornithine <=> Putrescine. L-Ornithine <=> Putrescine + CO2 (R00670, EC 4.1.1.17). Catalysed by ornithine decarboxylase: speF (JW0680), speC (JW5482).
  UDP-alpha-D-galactose <=> UDP-alpha-D-galactofuranose (R00505, EC 5.4.99.9). Catalysed by UDP-galactopyranose mutase: glf (JW2021).
  Hexadecanoic acid <=> Palmitoyl-CoA. ATP + Hexadecanoic acid + CoA <=> AMP + Palmitoyl-CoA + Diphosphate (R01280, EC 6.2.1.3). Catalysed by long-chain-fatty-acid---CoA ligase: fadD (JW1794).
  Ubiquinone + NADH + H+ => Ubiquinol + NAD+. Ubiquinone + NADH + H+ + 4 H+ <=> Ubiquinol + NAD+ + 4 H+ (R11945, EC 7.1.1.2). Catalysed by NADH-quinone oxidoreductase subunit A: nuoA (JW2283); NADH-quinone oxidoreductase subunit B: nuoB (JW5875); NADH-quinone oxidoreductase subunit E: nuoE (JW2280); NADH-quinone oxidoreductase subunit F: nuoF (JW2279); NADH-quinone oxidoreductase subunit G: nuoG (JW2278); NADH-quinone oxidoreductase subunit H: nuoH (JW2277); NADH-quinone oxidoreductase subunit I: nuoI (JW2276); NADH-quinone oxidoreductase subunit J: nuoJ (JW2275); NADH-quinone oxidoreductase subunit K: nuoK (JW2274); NADH-quinone oxidoreductase subunit L: nuoL (JW2273); NADH-quinone oxidoreductase subunit M: nuoM (JW2272); NADH-quinone oxidoreductase subunit N: nuoN (JW2271); NADH-quinone oxidoreductase subunit C/D: nuoC (JW5375).
  D-Ribose 5-phosphate <=> 5-Phospho-alpha-D-ribose 1-diphosphate. ATP + D-Ribose 5-phosphate <=> AMP + 5-Phospho-alpha-D-ribose 1-diphosphate (R01049, EC 2.7.6.1). Catalysed by ribose-phosphate pyrophosphokinase: prsA (JW1198).
  2-Oxoadipate <=> Glutaryl-CoA. 2-Oxoadipate + CoA + NAD+ <=> Glutaryl-CoA + CO2 + NADH + H+ (R01933, EC 1.2.1.-). Catalysed by dihydrolipoyl dehydrogenase: lpd; 2-oxoglutarate dehydrogenase E2 component (dihydrolipoamide succinyltransferase): sucB.
  Malonyl-[acyl-carrier protein] + Hexadecanoyl-[acp] <=> 3-Oxostearoyl-[acp]. Hexadecanoyl-[acp] + Malonyl-[acyl-carrier protein] <=> 3-Oxostearoyl-[acp] + Acyl-carrier protein + CO2 (R07762, EC 2.3.1.179, 2.3.1.41). Catalysed by 3-oxoacyl-[acyl-carrier-protein] synthase I: fabB; 3-oxoacyl-[acyl-carrier-protein] synthase II: fabF.
  3-Oxostearoyl-[acp] <=> (3R)-3-Hydroxyoctadecanoyl-[acyl-carrier protein]. 3-Oxostearoyl-[acp] + NADPH + H+ <=> (3R)-3-Hydroxyoctadecanoyl-[acyl-carrier protein] + NADP+ (R07763, EC 1.1.1.100). Catalysed by 3-oxoacyl-[acyl-carrier protein] reductase: fabG.
  (3R)-3-Hydroxyoctadecanoyl-[acyl-carrier protein] <=> (2E)-Octadecenoyl-[acp]. (3R)-3-Hydroxyoctadecanoyl-[acyl-carrier protein] <=> (2E)-Octadecenoyl-[acp] + H2O (R07764, EC 2.3.1.-, 4.2.1.-). Catalysed by 3-hydroxyacyl-[acyl-carrier-protein] dehydratase: fabZ.
  (2E)-Octadecenoyl-[acp] <=> Octadecanoyl-[acyl-carrier protein]. (2E)-Octadecenoyl-[acp] + NADH + H+ <=> Octadecanoyl-[acyl-carrier protein] + NAD+ (R07765, EC 1.3.1.9). Catalysed by enoyl-[acyl-carrier protein] reductase I: fabI.
  Octanoic acid <=> [Lipoyl-carrier protein E2]-N6-octanoyl-L-lysine. ATP + Octanoic acid + Lipoyl-carrier protein E2 <=> [Lipoyl-carrier protein E2]-N6-octanoyl-L-lysine + AMP + Diphosphate (R12429, EC 6.3.1.20). Catalysed by lipoate---protein ligase: lplA (JW4349).
  Retinol <=> Retinal. Retinol + NAD+ <=> Retinal + NADH + H+ (R02124, EC 1.1.1.1). Catalysed by S-(hydroxymethyl)glutathione dehydrogenase / alcohol dehydrogenase: frmA (JW0347); alcohol dehydrogenase, propanol-preferring: adhP (JW1474).
  CoA <=> Acyl-carrier protein. CoA + Apo-[acyl-carrier protein] <=> Adenosine 3',5'-bisphosphate + Acyl-carrier protein (R01625, EC 2.7.8.7, 2.7.8.-). Catalysed by holo-[acyl-carrier protein] synthase: acpS (JW2547); enterobactin synthetase component D / holo-[acyl-carrier protein] synthase: entD (JW5085); 4'-phosphopantetheinyl transferase: acpT (JW3440).
  Acyl-carrier protein <=> Pantetheine 4'-phosphate. Acyl-carrier protein + H2O <=> Pantetheine 4'-phosphate + Apo-[acyl-carrier protein] (R01623, EC 3.1.4.14). Catalysed by acyl carrier protein phosphodiesterase: yajB (JW0394).
  Pantetheine 4'-phosphate <=> Dephospho-CoA. Dephospho-CoA + H2O <=> Pantetheine 4'-phosphate + AMP (R03036, EC 3.6.1.9). Catalysed by nucleoside triphosphate diphosphatase: mazG (JW2752).
  Butanoyl-CoA <=> Acetoacetyl-CoA. Butanoyl-CoA + Acetoacetate <=> Butanoic acid + Acetoacetyl-CoA (R01365, EC 2.8.3.9). Catalysed by acetate CoA/acetoacetate CoA-transferase alpha subunit: atoD (JW2215); acetate CoA/acetoacetate CoA-transferase beta subunit: atoA (JW2216).
  Acetoacetyl-CoA <=> Acetoacetate. Acetoacetyl-CoA + Acetate <=> Acetoacetate + Acetyl-CoA (R01359, EC 2.8.3.8). Catalysed by acetate CoA/acetoacetate CoA-transferase alpha subunit: atoD; acetate CoA/acetoacetate CoA-transferase beta subunit: atoA; acetate CoA-transferase: ydiF (JW1684).
  Acetoacetyl-CoA <=> (S)-3-Hydroxybutanoyl-CoA. (S)-3-Hydroxybutanoyl-CoA + NADP+ <=> Acetoacetyl-CoA + NADPH + H+ (R01976, EC 1.1.1.157). Catalysed by 3-hydroxybutyryl-CoA dehydrogenase: paaH.
  (S)-3-Hydroxybutanoyl-CoA <=> (R)-3-Hydroxybutanoyl-CoA (R03276, EC 5.1.2.3). Catalysed by 3-hydroxyacyl-CoA dehydrogenase / enoyl-CoA hydratase / 3-hydroxybutyryl-CoA epimerase: yfcX; 3-hydroxyacyl-CoA dehydrogenase / enoyl-CoA hydratase / 3-hydroxybutyryl-CoA epimerase / enoyl-CoA isomerase: fadB.
  3-Oxopropanoate <=> beta-Alanine. beta-Alanine + 2-Oxoglutarate <=> 3-Oxopropanoate + L-Glutamate (R00908, EC 2.6.1.19). Catalysed by 4-aminobutyrate aminotransferase: puuE; 4-aminobutyrate aminotransferase / (S)-3-amino-2-methylpropionate transaminase / 5-aminovalerate transaminase: gabT.
  Propanoyl-CoA <=> Propanoyl phosphate. Propanoyl-CoA + Orthophosphate <=> Propanoyl phosphate + CoA (R00921, EC 2.3.1.8). Catalysed by phosphate acetyltransferase: pta.
  Propanoyl-CoA <=> (S)-Methylmalonyl-CoA. (S)-Methylmalonyl-CoA <=> Propanoyl-CoA + CO2 (R00923, EC 4.1.1.-). Catalysed by methylmalonyl-CoA decarboxylase: ygfG (JW2886).
  Propanoyl-CoA <=> 2-Methylacetoacetyl-CoA. Propanoyl-CoA + Acetyl-CoA <=> CoA + 2-Methylacetoacetyl-CoA (R00927, EC 2.3.1.16). Catalysed by acetyl-CoA acyltransferase: yfcY, fadA.
